RA8 (SystemsBioinformatics/pub-data): type I lipoteichoic acid biosynthesis (S. aureus)
Organism: Pseudomonas putida KT2440
6 reactions and 7 genes.

1. diacylglycerol kinase (DIACYLGLYKIN-RXN), EC 2.7.1.107
   ATP + 1,2-Diacyl-sn-glycerol → ADP + 1-acyl-2-hexadecenoyl-sn-glycero-3-phosphate + H+  (system)
   Genes: PP_1636 or PP_2973

2. phosphatidate cytidylyltransferase;CDP-diacylglycerol synthase;CTP:phosphatidate cytidyltransferase (CDPDIGLYSYN-RXN), EC 2.7.7.41
   CTP + 1-acyl-2-hexadecenoyl-sn-glycero-3-phosphate + H+ → CDP-DAG + diphosphate  (system)
   Genes: PP_1596

3. phosphatidylglycerophosphate synthase;phosphatidylglycerolphosphate synthase;CDP-diacylglycerol--glycerol-3-phosphate 3-phosphatidyltransferase;CDP-diacylglycerol glycerol-3-phosphate 3-phosphatidyltransferase (PHOSPHAGLYPSYN-RXN), EC 2.7.8.5
   CDP-DAG + sn-glycerol 3-phosphate → CMP + 1-(3-sn-phosphatidyl)-sn-glycerol 3-phosphate + H+  (system)
   Genes: PP_4097

4. phosphatidylglycerolphosphate phosphatase;phosphatidylglycerophosphatase (PGPPHOSPHA-RXN), EC 3.1.3.27
   1-(3-sn-phosphatidyl)-sn-glycerol 3-phosphate + H2O → L-1-PHOSPHATIDYL-GLYCEROL + phosphate  (system)
   Genes: PP_0520

5. undecaprenyl phosphate-N-acetyl-alpha-D-glucosamine transferase (RXN-18036)
   di-trans,octa-cis-undecaprenyl phosphate + UDP-N-acetyl-alpha-D-glucosamine → N-acetyl-alpha-D-glucosaminyl-phospho-ditrans,octacis-undecaprenol + UDP  (system)
   Genes: PP_0034

6. UDP-glucose pyrophosphorylase;UTP-glucose-1-phosphate uridylyltransferase;UTP:glucose-1-phosphate uridylyltransferase;UDP-galactose/glucose pyrophosphorylase;UDP-D-glucose pyrophosphorylase;UTP--glucose-1-phosphate uridylyltransferase;UTPmdashglucose-1-phosphate uridylyltransferase (GLUC1PURIDYLTRANS-RXN), EC 2.7.7.64, 2.7.7.9
   alpha-D-glucopyranose 1-phosphate + H+ + UTP ⇌ UDP-alpha-D-glucose + diphosphate  (system)
   Genes: PP_3821
   Evidence: PMID 16829585